Biosynthesis of secondary metabolites - Ponticoccus alexandrii (part 3 of 3)
KEGG pathway palx01110
Organism: Ponticoccus alexandrii (Prokaryotes > Bacteria > Alphaproteobacteria > Ponticoccus)
Derived from the reference map by orthology, which does not show that the pathway is active here.

[Further reactions]
Phosphatidylethanolamine <=> Phosphatidyl-N-methylethanolamine. S-Adenosyl-L-methionine + Phosphatidylethanolamine <=> S-Adenosyl-L-homocysteine + Phosphatidyl-N-methylethanolamine (R02056, EC 2.1.1.17). Catalysed by phosphatidylethanolamine/phosphatidyl-N-methylethanolamine N-methyltransferase: GQA70_13605.
Phosphatidyl-N-methylethanolamine <=> Phosphatidyl-N-dimethylethanolamine. S-Adenosyl-L-methionine + Phosphatidyl-N-methylethanolamine <=> S-Adenosyl-L-homocysteine + Phosphatidyl-N-dimethylethanolamine (R03424, EC 2.1.1.71). Catalysed by phosphatidylethanolamine/phosphatidyl-N-methylethanolamine N-methyltransferase: GQA70_13605.
Phosphatidyl-N-dimethylethanolamine <=> Phosphatidylcholine. S-Adenosyl-L-methionine + Phosphatidyl-N-dimethylethanolamine <=> S-Adenosyl-L-homocysteine + Phosphatidylcholine (R01320, EC 2.1.1.71). Catalysed by phosphatidylethanolamine/phosphatidyl-N-methylethanolamine N-methyltransferase: GQA70_13605.
ADP <=> ATP. ATP + NDP <=> ADP + Nucleoside triphosphate (R00331, EC 2.7.4.6). Catalysed by nucleoside-diphosphate kinase: GQA70_08020.
L-Glutamate 5-semialdehyde <=> L-Glutamyl 5-phosphate. L-Glutamate 5-semialdehyde + Orthophosphate + NADP+ <=> L-Glutamyl 5-phosphate + NADPH + H+ (R03313, EC 1.2.1.41). Catalysed by glutamate-5-semialdehyde dehydrogenase: GQA70_07615.
N-Acetyl-L-glutamate 5-semialdehyde <=> N-Acetyl-L-glutamate 5-phosphate. N-Acetyl-L-glutamate 5-semialdehyde + Orthophosphate + NADP+ <=> N-Acetyl-L-glutamate 5-phosphate + NADPH + H+ (R03443, EC 1.2.1.38). Catalysed by N-acetyl-gamma-glutamyl-phosphate reductase: GQA70_10425.
L-Ornithine <=> Putrescine. L-Ornithine <=> Putrescine + CO2 (R00670, EC 4.1.1.17). Catalysed by ornithine decarboxylase: GQA70_13305.
sn-Glycerol 3-phosphate <=> Glycerone phosphate. sn-Glycerol 3-phosphate + NAD+ <=> Glycerone phosphate + NADH + H+ (R00842, EC 1.1.1.94). Catalysed by glycerol-3-phosphate dehydrogenase (NAD(P)+): GQA70_00490.
sn-Glycerol 3-phosphate <=> Glycerone phosphate. sn-Glycerol 3-phosphate + NADP+ <=> Glycerone phosphate + NADPH + H+ (R00844, EC 1.1.1.94). Catalysed by glycerol-3-phosphate dehydrogenase (NAD(P)+): GQA70_00490.
sn-Glycerol 3-phosphate <=> Glycerone phosphate. sn-Glycerol 3-phosphate + FAD <=> Glycerone phosphate + FADH2 (R00848, EC 1.1.5.3). Catalysed by glycerol-3-phosphate dehydrogenase: GQA70_00785, GQA70_18145.
sn-Glycerol 3-phosphate <=> 1-Acyl-sn-glycerol 3-phosphate. sn-Glycerol 3-phosphate + Acyl-CoA <=> 1-Acyl-sn-glycerol 3-phosphate + CoA (R00851, EC 2.3.1.15). Catalysed by glycerol-3-phosphate O-acyltransferase: GQA70_04870.
sn-Glycerol 3-phosphate <=> 1-Acyl-sn-glycerol 3-phosphate. Acyl phosphate + sn-Glycerol 3-phosphate <=> 1-Acyl-sn-glycerol 3-phosphate + Orthophosphate (R12241, EC 2.3.1.275). Catalysed by acyl phosphate:glycerol-3-phosphate acyltransferase: plsY (GQA70_17835).
D-Ribulose 5-phosphate <=> D-Xylulose 5-phosphate (R01529, EC 5.1.3.1). Catalysed by ribulose-phosphate 3-epimerase: rpe (GQA70_05085).
2-Polyprenyl-6-methoxyphenol <=> 2-Polyprenyl-6-methoxy-1,4-benzoquinone. 2-Polyprenyl-6-methoxyphenol + Oxygen <=> 2-Polyprenyl-6-methoxy-1,4-benzoquinone + H2O (R08773, EC 1.14.13.-). Catalysed by 2-octaprenyl-6-methoxyphenol hydroxylase: GQA70_04710, GQA70_11285.
2-Polyprenyl-6-methoxy-1,4-benzoquinone <=> 2-Polyprenyl-3-methyl-6-methoxy-1,4-benzoquinone. 2-Polyprenyl-6-methoxy-1,4-benzoquinone + S-Adenosyl-L-methionine <=> 2-Polyprenyl-3-methyl-6-methoxy-1,4-benzoquinone + S-Adenosyl-L-homocysteine (R08774). Catalysed by demethylmenaquinone methyltransferase / 2-methoxy-6-polyprenyl-1,4-benzoquinol methylase: ubiE.
D-Fructose 6-phosphate <=> D-Fructose 1,6-bisphosphate. ATP + D-Fructose 6-phosphate <=> ADP + D-Fructose 1,6-bisphosphate (R00756, EC 2.7.1.11). Catalysed by 6-phosphofructokinase 2: GQA70_19065.
D-Fructose 1,6-bisphosphate <=> Glycerone phosphate + D-Glyceraldehyde 3-phosphate (R01068, EC 4.1.2.13). Catalysed by fructose-bisphosphate aldolase, class I: GQA70_10660; fructose-bisphosphate aldolase, class II: GQA70_00755.
D-Glyceraldehyde 3-phosphate <=> Glycerone phosphate (R01015, EC 5.3.1.1). Catalysed by triosephosphate isomerase (TIM): GQA70_11965.
D-Glyceraldehyde 3-phosphate <=> 3-Phospho-D-glyceroyl phosphate. D-Glyceraldehyde 3-phosphate + Orthophosphate + NAD+ <=> 3-Phospho-D-glyceroyl phosphate + NADH + H+ (R01061, EC 1.2.1.12). Catalysed by glyceraldehyde 3-phosphate dehydrogenase (phosphorylating): GQA70_00095, gap (GQA70_09130), gap (GQA70_11860).
D-Glyceraldehyde 3-phosphate + D-Fructose 6-phosphate <=> D-Erythrose 4-phosphate + D-Xylulose 5-phosphate. D-Fructose 6-phosphate + D-Glyceraldehyde 3-phosphate <=> D-Erythrose 4-phosphate + D-Xylulose 5-phosphate (R01067, EC 2.2.1.1). Catalysed by transketolase: tkt (GQA70_08820), GQA70_18210, GQA70_18225, GQA70_18230, GQA70_22080, GQA70_22085.
D-Glyceraldehyde 3-phosphate + Sedoheptulose 7-phosphate <=> D-Xylulose 5-phosphate + D-Ribose 5-phosphate. Sedoheptulose 7-phosphate + D-Glyceraldehyde 3-phosphate <=> D-Ribose 5-phosphate + D-Xylulose 5-phosphate (R01641, EC 2.2.1.1). Catalysed by transketolase: tkt, GQA70_18210, GQA70_18225, GQA70_18230, GQA70_22080, GQA70_22085.
D-Ribose 5-phosphate <=> 5-Phospho-alpha-D-ribose 1-diphosphate. ATP + D-Ribose 5-phosphate <=> AMP + 5-Phospho-alpha-D-ribose 1-diphosphate (R01049, EC 2.7.6.1). Catalysed by ribose-phosphate pyrophosphokinase: prs (GQA70_17850).
D-Ribose 5-phosphate <=> D-Ribulose 5-phosphate (R01056, EC 5.3.1.6). Catalysed by ribose 5-phosphate isomerase A: rpiA (GQA70_06245); ribose 5-phosphate isomerase B: GQA70_23065.
D-Glyceraldehyde 3-phosphate + Sedoheptulose 7-phosphate <=> D-Erythrose 4-phosphate + D-Fructose 6-phosphate. Sedoheptulose 7-phosphate + D-Glyceraldehyde 3-phosphate <=> D-Erythrose 4-phosphate + D-Fructose 6-phosphate (R08575, EC 2.2.1.2). Catalysed by transaldolase: tal (GQA70_02110).
D-Fructose 6-phosphate <=> D-Fructose 1,6-bisphosphate. D-Fructose 1,6-bisphosphate + H2O <=> D-Fructose 6-phosphate + Orthophosphate (R00762, EC 3.1.3.11). Catalysed by fructose-1,6-bisphosphatase I: GQA70_00760; fructose-1,6-bisphosphatase II / sedoheptulose-1,7-bisphosphatase: glpX (GQA70_05695).
2-Oxoadipate <=> Glutaryl-CoA. 2-Oxoadipate + CoA + NAD+ <=> Glutaryl-CoA + CO2 + NADH + H+ (R01933, EC 1.2.1.-). Catalysed by dihydrolipoyl dehydrogenase: lpdA; 2-oxoglutarate dehydrogenase E2 component (dihydrolipoamide succinyltransferase): odhB.
Glutaryl-CoA <=> Crotonoyl-CoA. Glutaryl-CoA + Electron-transferring flavoprotein <=> Crotonoyl-CoA + Reduced electron-transferring flavoprotein + CO2 (R02488, EC 1.3.8.6). Catalysed by glutaryl-CoA dehydrogenase: GQA70_09650.
N6-(L-1,3-Dicarboxypropyl)-L-lysine <=> L-Lysine. N6-(L-1,3-Dicarboxypropyl)-L-lysine + NAD+ + H2O <=> L-Lysine + 2-Oxoglutarate + NADH + H+ (R00715, EC 1.5.1.7). Catalysed by saccharopine dehydrogenase (NAD+, L-lysine forming): GQA70_03565.
Indole <=> L-Tryptophan. L-Serine + Indole <=> L-Tryptophan + H2O (R00674, EC 4.2.1.20). Catalysed by tryptophan synthase alpha chain: GQA70_11670; tryptophan synthase beta chain: trpB.
Urea-1-carboxylate <=> CO2. Urea-1-carboxylate + H2O <=> 2 CO2 + 2 Ammonia (R00005, EC 3.5.1.54). Catalysed by allophanate hydrolase: GQA70_05915.
L-Arginine <=> Agmatine. L-Arginine <=> Agmatine + CO2 (R00566, EC 4.1.1.19). Catalysed by arginine decarboxylase: GQA70_12795.
Agmatine <=> Putrescine. Agmatine + H2O <=> Putrescine + Urea (R01157, EC 3.5.3.11). Catalysed by agmatinase: speB (GQA70_07935).
Propanoyl-CoA <=> (S)-Methylmalonyl-CoA. ATP + Propanoyl-CoA + HCO3- <=> ADP + Orthophosphate + (S)-Methylmalonyl-CoA (R01859, EC 6.4.1.3). Catalysed by propionyl-CoA carboxylase alpha subunit: GQA70_11420; propionyl-CoA carboxylase beta subunit: GQA70_11445.
Prephenate <=> 3-(4-Hydroxyphenyl)pyruvate. Prephenate + NAD+ <=> 3-(4-Hydroxyphenyl)pyruvate + CO2 + NADH + H+ (R01728, EC 1.3.1.12). Catalysed by cyclohexadieny/prephenate dehydrogenase: GQA70_18945.
Isocitrate <=> Oxalosuccinate. Isocitrate + NADP+ <=> Oxalosuccinate + NADPH + H+ (R01899, EC 1.1.1.42). Catalysed by isocitrate dehydrogenase: GQA70_09325, GQA70_18200.
Oxalosuccinate <=> 2-Oxoglutarate. Oxalosuccinate <=> 2-Oxoglutarate + CO2 (R00268, EC 1.1.1.42). Catalysed by isocitrate dehydrogenase: GQA70_09325, GQA70_18200.
(S)-Malate <=> Fumarate. (S)-Malate <=> Fumarate + H2O (R01082, EC 4.2.1.2). Catalysed by fumarate hydratase, class II: fumC (GQA70_07470).
D-Glucose 1-phosphate <=> alpha-D-Glucose 6-phosphate (R00959, EC 5.4.2.2). Catalysed by phosphoglucomutase: GQA70_00865.
alpha-D-Glucose 6-phosphate <=> beta-D-Glucose 6-phosphate (R02739, EC 5.3.1.9). Catalysed by glucose-6-phosphate isomerase: GQA70_08335.
beta-D-Glucose 6-phosphate <=> D-Glucono-1,5-lactone 6-phosphate. beta-D-Glucose 6-phosphate + NADP+ <=> D-Glucono-1,5-lactone 6-phosphate + NADPH + H+ (R02736, EC 1.1.1.363, 1.1.1.49). Catalysed by glucose-6-phosphate 1-dehydrogenase: zwf (GQA70_08325).
D-Glucono-1,5-lactone 6-phosphate <=> 6-Phospho-D-gluconate. D-Glucono-1,5-lactone 6-phosphate + H2O <=> 6-Phospho-D-gluconate (R02035, EC 3.1.1.31). Catalysed by 6-phosphogluconolactonase: pgl (GQA70_08330).
beta-D-Glucose 6-phosphate <=> D-Glucono-1,5-lactone 6-phosphate. beta-D-Glucose 6-phosphate + NAD+ <=> D-Glucono-1,5-lactone 6-phosphate + NADH + H+ (R10907, EC 1.1.1.363). Catalysed by glucose-6-phosphate 1-dehydrogenase: zwf.
alpha-D-Glucose 6-phosphate <=> beta-D-Fructose 6-phosphate (R02740, EC 5.3.1.9). Catalysed by glucose-6-phosphate isomerase: GQA70_08335.
alpha-D-Glucose 6-phosphate <=> D-Fructose 6-phosphate (R13199, EC 5.3.1.9). Catalysed by glucose-6-phosphate isomerase: GQA70_08335.
D-Glucose 1-phosphate <=> D-Glucose 6-phosphate (R08639, EC 5.4.2.2). Catalysed by phosphoglucomutase: GQA70_00865.
D-Glucose 6-phosphate <=> D-Glucose. ATP + D-Glucose <=> ADP + D-Glucose 6-phosphate (R00299, EC 2.7.1.2). Catalysed by glucokinase: GQA70_10405.
D-Glucono-1,5-lactone <=> D-Gluconic acid. D-Glucono-1,5-lactone + H2O <=> D-Gluconic acid (R01519, EC 3.1.1.17). Catalysed by gluconolactonase: GQA70_11555, GQA70_16580, GQA70_18455.
D-Glucose 6-phosphate <=> D-Fructose 6-phosphate (R00771, EC 5.3.1.9). Catalysed by glucose-6-phosphate isomerase: GQA70_08335.
1D-myo-Inositol 3-phosphate <=> myo-Inositol. 1D-myo-Inositol 3-phosphate + H2O <=> myo-Inositol + Orthophosphate (R01187, EC 3.1.3.25). Catalysed by myo-inositol-1(or 4)-monophosphatase: GQA70_03095, GQA70_16155, GQA70_22265.
myo-Inositol <=> 2,4,6/3,5-Pentahydroxycyclohexanone. myo-Inositol + NAD+ <=> 2,4,6/3,5-Pentahydroxycyclohexanone + NADH + H+ (R01183, EC 1.1.1.18). Catalysed by myo-inositol 2-dehydrogenase / D-chiro-inositol 1-dehydrogenase: GQA70_16485, iolG (GQA70_21715).
Starch <=> D-Glucose 1-phosphate. Starch + Orthophosphate <=> Amylose + D-Glucose 1-phosphate (R02111, EC 2.4.1.1). Catalysed by glycogen phosphorylase: glgP (GQA70_00835); 4-alpha-glucanotransferase: malQ (GQA70_00860).
L-Homoserine <=> O-Succinyl-L-homoserine. Succinyl-CoA + L-Homoserine <=> CoA + O-Succinyl-L-homoserine (R01777, EC 2.3.1.46). Catalysed by homoserine O-succinyltransferase/O-acetyltransferase: GQA70_10215.
O-Succinyl-L-homoserine <=> Succinate + L-Cystathionine. O-Succinyl-L-homoserine + L-Cysteine <=> L-Cystathionine + Succinate (R03260, EC 2.5.1.48). Catalysed by cystathionine gamma-synthase: GQA70_09555.
Succinate <=> Succinyl-CoA. ATP + Succinate + CoA <=> ADP + Orthophosphate + Succinyl-CoA (R00405, EC 6.2.1.5). Catalysed by succinyl-CoA synthetase alpha subunit: sucD (GQA70_15705); succinyl-CoA synthetase beta subunit: sucC (GQA70_15695).
Succinate <=> Fumarate. Quinone + Succinate <=> Hydroquinone + Fumarate (R02164, EC 1.3.5.1). Catalysed by succinate dehydrogenase flavoprotein subunit: GQA70_04825; succinate dehydrogenase iron-sulfur subunit: sdhB (GQA70_04840); succinate dehydrogenase cytochrome b subunit: sdhC (GQA70_04815); succinate dehydrogenase membrane anchor subunit: GQA70_04820.
L-Threonine <=> Glycine. L-Threonine <=> Glycine + Acetaldehyde (R00751, EC 4.1.2.48). Catalysed by threonine aldolase: GQA70_04745.
L-Threonine <=> 2-Oxobutanoate. L-Threonine <=> 2-Oxobutanoate + Ammonia (R00996, EC 4.3.1.19). Catalysed by threonine dehydratase: GQA70_01640, GQA70_03320, ilvA, GQA70_23470.
Penicillin <=> 6-Aminopenicillanate. Penicillin + H2O <=> Carboxylate + 6-Aminopenicillanate (R02170, EC 3.5.1.11). Catalysed by penicillin G amidase: GQA70_10705.
Fe-coproporphyrin III <=> Coproporphyrin III. Fe-coproporphyrin III + 2 H+ <=> Coproporphyrin III + Fe2+ (R11329, EC 4.99.1.9). Catalysed by protoporphyrin/coproporphyrin ferrochelatase: GQA70_19200.
Aminofructose 6-phosphate <=> Iminoerythrose 4-phosphate. Aminofructose 6-phosphate + D-Ribose 5-phosphate <=> Iminoerythrose 4-phosphate + Sedoheptulose 7-phosphate (R06590, EC 2.2.1.1). Catalysed by transketolase: tkt, GQA70_18210, GQA70_18225, GQA70_18230, GQA70_22080, GQA70_22085.
AMP <=> ADP. ATP + AMP <=> 2 ADP (R00127, EC 2.7.4.3). Catalysed by adenylate kinase: GQA70_07110, GQA70_16885.
IMP <=> 1-(5'-Phosphoribosyl)-5-formamido-4-imidazolecarboxamide. IMP + H2O <=> 1-(5'-Phosphoribosyl)-5-formamido-4-imidazolecarboxamide (R01127, EC 3.5.4.10). Catalysed by phosphoribosylaminoimidazolecarboxamide formyltransferase / IMP cyclohydrolase: purH (GQA70_03135).
IMP <=> Xanthosine 5'-phosphate. IMP + NAD+ + H2O <=> Xanthosine 5'-phosphate + NADH + H+ (R01130, EC 1.1.1.205). Catalysed by IMP dehydrogenase: guaB (GQA70_07775).
Xanthosine 5'-phosphate <=> Xanthine. Xanthosine 5'-phosphate + Diphosphate <=> Xanthine + 5-Phospho-alpha-D-ribose 1-diphosphate (R02142, EC 2.4.2.22, 2.4.2.8). Catalysed by hypoxanthine phosphoribosyltransferase: hpt (GQA70_10790); xanthine phosphoribosyltransferase: GQA70_09265.
Xanthosine 5'-phosphate <=> Xanthosine. Xanthosine 5'-phosphate + H2O <=> Xanthosine + Orthophosphate (R02719, EC 3.1.3.5). Catalysed by 5'/3'-nucleotidase: surE (GQA70_10620); 5'-nucleotidase / UDP-sugar diphosphatase: GQA70_17200.
Xanthosine <=> Xanthine. Xanthosine + Orthophosphate <=> Xanthine + alpha-D-Ribose 1-phosphate (R02297, EC 2.4.2.1). Catalysed by purine-nucleoside phosphorylase: GQA70_22105; purine-nucleoside phosphorylase: deoD (GQA70_04885).
L-Asparagine <=> L-Aspartate. L-Asparagine + H2O <=> L-Aspartate + Ammonia (R00485, EC 3.5.1.1). Catalysed by L-asparaginase: GQA70_10070, GQA70_21610.
Sulfate <=> Adenylyl sulfate. ATP + Sulfate <=> Diphosphate + Adenylyl sulfate (R00529, EC 2.7.7.4). Catalysed by sulfate adenylyltransferase: GQA70_01905.
N-Acetylornithine <=> L-Ornithine. N-Acetylornithine + H2O <=> Acetate + L-Ornithine (R00669, EC 3.5.1.16). Catalysed by acetylornithine deacetylase: argE (GQA70_12475), argE (GQA70_15895), GQA70_21660, argE (GQA70_23445).
Ethanol <=> Acetaldehyde. Ethanol + NAD+ <=> Acetaldehyde + NADH + H+ (R00754, EC 1.1.1.1). Catalysed by alcohol dehydrogenase: GQA70_14635; S-(hydroxymethyl)glutathione dehydrogenase / alcohol dehydrogenase: GQA70_00430.
5-Phosphoribosylamine <=> 5-Phospho-alpha-D-ribose 1-diphosphate. 5-Phosphoribosylamine + Diphosphate + L-Glutamate <=> L-Glutamine + 5-Phospho-alpha-D-ribose 1-diphosphate + H2O (R01072, EC 2.4.2.14). Catalysed by amidophosphoribosyltransferase: GQA70_10605.
L-Leucine <=> 4-Methyl-2-oxopentanoate. L-Leucine + 2-Oxoglutarate <=> 4-Methyl-2-oxopentanoate + L-Glutamate (R01090, EC 2.6.1.42). Catalysed by branched-chain amino acid aminotransferase: GQA70_02970, GQA70_11635, GQA70_15855.
Butanoyl-CoA <=> Crotonoyl-CoA. Butanoyl-CoA + FAD <=> FADH2 + Crotonoyl-CoA (R01175, EC 1.3.8.1, 1.3.8.7). Catalysed by butyryl-CoA dehydrogenase: GQA70_06035; acyl-CoA dehydrogenase: GQA70_21495.
alpha-D-Glucose <=> beta-D-Glucose (R01602, EC 5.1.3.3). Catalysed by aldose 1-epimerase: GQA70_00240.
beta-D-Glucose <=> beta-D-Glucose 6-phosphate. ATP + beta-D-Glucose <=> ADP + beta-D-Glucose 6-phosphate (R01600, EC 2.7.1.2). Catalysed by glucokinase: GQA70_10405.
Apo-[acyl-carrier protein] <=> Acyl-carrier protein. CoA + Apo-[acyl-carrier protein] <=> Adenosine 3',5'-bisphosphate + Acyl-carrier protein (R01625, EC 2.7.8.7). Catalysed by holo-[acyl-carrier protein] synthase: GQA70_04535.
alpha-D-Glucose <=> alpha-D-Glucose 6-phosphate. ATP + alpha-D-Glucose <=> ADP + alpha-D-Glucose 6-phosphate (R01786, EC 2.7.1.2). Catalysed by glucokinase: GQA70_10405.
(S)-3-Hydroxybutanoyl-CoA <=> Acetoacetyl-CoA. (S)-3-Hydroxybutanoyl-CoA + NAD+ <=> Acetoacetyl-CoA + NADH + H+ (R01975, EC 1.1.1.35). Catalysed by 3-hydroxyacyl-CoA dehydrogenase / enoyl-CoA hydratase / 3-hydroxybutyryl-CoA epimerase: GQA70_11775.
N-Acetylornithine <=> N-Acetyl-L-glutamate 5-semialdehyde. N-Acetylornithine + 2-Oxoglutarate <=> N-Acetyl-L-glutamate 5-semialdehyde + L-Glutamate (R02283, EC 2.6.1.11). Catalysed by acetylornithine/N-succinyldiaminopimelate aminotransferase: GQA70_14740.
Prunasin <=> Mandelonitrile. Prunasin + H2O <=> Mandelonitrile + D-Glucose (R02558, EC 3.2.1.21). Catalysed by beta-glucosidase: GQA70_10400.
Prunasin <=> Amygdalin. Prunasin + D-Glucose <=> Amygdalin + H2O (R02985, EC 3.2.1.21). Catalysed by beta-glucosidase: GQA70_10400.
(S)-3-Hydroxybutanoyl-CoA <=> Crotonoyl-CoA. (S)-3-Hydroxybutanoyl-CoA <=> Crotonoyl-CoA + H2O (R03026, EC 4.2.1.150, 4.2.1.17). Catalysed by short-chain-enoyl-CoA hydratase: GQA70_05285, GQA70_19620; 3-hydroxyacyl-CoA dehydrogenase / enoyl-CoA hydratase / 3-hydroxybutyryl-CoA epimerase: GQA70_11775.
(S)-2-Methylbutanoyl-CoA <=> 2-Methylbut-2-enoyl-CoA. (S)-2-Methylbutanoyl-CoA + Acceptor <=> 2-Methylbut-2-enoyl-CoA + Reduced acceptor (R03172, EC 1.3.8.1, 1.3.8.7). Catalysed by butyryl-CoA dehydrogenase: GQA70_06035; acyl-CoA dehydrogenase: GQA70_21495.
(S,S)-Butane-2,3-diol <=> (S)-Acetoin. (S,S)-Butane-2,3-diol + NAD+ <=> (S)-Acetoin + NADH + H+ (R03707, EC 1.1.1.76). Catalysed by meso-butanediol dehydrogenase / (S,S)-butanediol dehydrogenase / diacetyl reductase: GQA70_04705.
5-Phosphoribosylamine <=> 5'-Phosphoribosylglycinamide. ATP + 5-Phosphoribosylamine + Glycine <=> ADP + Orthophosphate + 5'-Phosphoribosylglycinamide (R04144, EC 6.3.4.13). Catalysed by phosphoribosylamine---glycine ligase: purD (GQA70_12985).
5'-Phosphoribosylglycinamide <=> 5'-Phosphoribosyl-N-formylglycinamide. 10-Formyltetrahydrofolate + 5'-Phosphoribosylglycinamide <=> Tetrahydrofolate + 5'-Phosphoribosyl-N-formylglycinamide (R04325, EC 2.1.2.2). Catalysed by phosphoribosylglycinamide formyltransferase 1: GQA70_09220.
5'-Phosphoribosyl-N-formylglycinamide <=> 2-(Formamido)-N1-(5'-phosphoribosyl)acetamidine. ATP + 5'-Phosphoribosyl-N-formylglycinamide + L-Glutamine + H2O <=> ADP + Orthophosphate + 2-(Formamido)-N1-(5'-phosphoribosyl)acetamidine + L-Glutamate (R04463, EC 6.3.5.3). Catalysed by phosphoribosylformylglycinamidine synthase subunit PurS: purS (GQA70_07290); phosphoribosylformylglycinamidine synthase subunit PurQ / glutaminase: purQ; phosphoribosylformylglycinamidine synthase subunit PurL: purL (GQA70_10455).
2-(Formamido)-N1-(5'-phosphoribosyl)acetamidine <=> Aminoimidazole ribotide. ATP + 2-(Formamido)-N1-(5'-phosphoribosyl)acetamidine <=> ADP + Orthophosphate + Aminoimidazole ribotide (R04208, EC 6.3.3.1). Catalysed by phosphoribosylformylglycinamidine cyclo-ligase: GQA70_09215.
Aminoimidazole ribotide <=> 5-Carboxyamino-1-(5-phospho-D-ribosyl)imidazole. ATP + Aminoimidazole ribotide + HCO3- <=> ADP + Orthophosphate + 5-Carboxyamino-1-(5-phospho-D-ribosyl)imidazole (R07404, EC 6.3.4.18). Catalysed by 5-(carboxyamino)imidazole ribonucleotide synthase: GQA70_01875.
5-Carboxyamino-1-(5-phospho-D-ribosyl)imidazole <=> 1-(5-Phospho-D-ribosyl)-5-amino-4-imidazolecarboxylate (R07405, EC 5.4.99.18). Catalysed by 5-(carboxyamino)imidazole ribonucleotide mutase: purE (GQA70_01880).
1-(5-Phospho-D-ribosyl)-5-amino-4-imidazolecarboxylate <=> 1-(5'-Phosphoribosyl)-5-amino-4-(N-succinocarboxamide)-imidazole. ATP + 1-(5-Phospho-D-ribosyl)-5-amino-4-imidazolecarboxylate + L-Aspartate <=> ADP + Orthophosphate + 1-(5'-Phosphoribosyl)-5-amino-4-(N-succinocarboxamide)-imidazole (R04591, EC 6.3.2.6). Catalysed by phosphoribosylaminoimidazole-succinocarboxamide synthase: GQA70_10180.
1-(5'-Phosphoribosyl)-5-amino-4-(N-succinocarboxamide)-imidazole <=> 1-(5'-Phosphoribosyl)-5-amino-4-imidazolecarboxamide. 1-(5'-Phosphoribosyl)-5-amino-4-(N-succinocarboxamide)-imidazole <=> Fumarate + 1-(5'-Phosphoribosyl)-5-amino-4-imidazolecarboxamide (R04559, EC 4.3.2.2). Catalysed by adenylosuccinate lyase: GQA70_12525.
1-(5'-Phosphoribosyl)-5-amino-4-imidazolecarboxamide <=> 1-(5'-Phosphoribosyl)-5-formamido-4-imidazolecarboxamide. 10-Formyltetrahydrofolate + 1-(5'-Phosphoribosyl)-5-amino-4-imidazolecarboxamide <=> Tetrahydrofolate + 1-(5'-Phosphoribosyl)-5-formamido-4-imidazolecarboxamide (R04560, EC 2.1.2.3). Catalysed by phosphoribosylaminoimidazolecarboxamide formyltransferase / IMP cyclohydrolase: purH.
(2S,3S)-3-Hydroxy-2-methylbutanoyl-CoA <=> 2-Methylacetoacetyl-CoA. (2S,3S)-3-Hydroxy-2-methylbutanoyl-CoA + NAD+ <=> 2-Methylacetoacetyl-CoA + NADH + H+ (R04203, EC 1.1.1.35). Catalysed by 3-hydroxyacyl-CoA dehydrogenase / enoyl-CoA hydratase / 3-hydroxybutyryl-CoA epimerase: GQA70_11775.
(2S,3S)-3-Hydroxy-2-methylbutanoyl-CoA <=> 2-Methylbut-2-enoyl-CoA. (2S,3S)-3-Hydroxy-2-methylbutanoyl-CoA <=> 2-Methylbut-2-enoyl-CoA + H2O (R04204, EC 4.2.1.17). Catalysed by 3-hydroxyacyl-CoA dehydrogenase / enoyl-CoA hydratase / 3-hydroxybutyryl-CoA epimerase: GQA70_11775.
2-Octaprenyl-6-methoxy-1,4-benzoquinone <=> 2-Octaprenyl-3-methyl-6-methoxy-1,4-benzoquinone. 2-Octaprenyl-6-methoxy-1,4-benzoquinone + S-Adenosyl-L-methionine <=> 2-Octaprenyl-3-methyl-6-methoxy-1,4-benzoquinone + S-Adenosyl-L-homocysteine (R04990). Catalysed by demethylmenaquinone methyltransferase / 2-methoxy-6-polyprenyl-1,4-benzoquinol methylase: ubiE.
Ethanol <=> Acetaldehyde. Ethanol + 2 Ferricytochrome c <=> 2 Ferrocytochrome c + Acetaldehyde + 2 H+ (R05198, EC 1.1.2.8). Catalysed by alcohol dehydrogenase (cytochrome c): GQA70_23015.
2-Octaprenyl-3-methyl-5-hydroxy-6-methoxy-1,4-benzoquinone <=> Ubiquinone-8. 2-Octaprenyl-3-methyl-5-hydroxy-6-methoxy-1,4-benzoquinone + S-Adenosyl-L-methionine <=> Ubiquinone-8 + S-Adenosyl-L-homocysteine (R05614, EC 2.1.1.64). Catalysed by 2-polyprenyl-6-hydroxyphenyl methylase / 3-demethylubiquinone-9 3-methyltransferase: ubiG.
meso-2,3-Butanediol <=> (R)-Acetoin. meso-2,3-Butanediol + NAD+ <=> (R)-Acetoin + NADH + H+ (R10505, EC 1.1.1.-). Catalysed by meso-butanediol dehydrogenase / (S,S)-butanediol dehydrogenase / diacetyl reductase: GQA70_04705.
UDP-glucose <=> D-Glucose 1-phosphate. UTP + D-Glucose 1-phosphate <=> Diphosphate + UDP-glucose (R00289, EC 2.7.7.9). Catalysed by UTP--glucose-1-phosphate uridylyltransferase: galU (GQA70_00965).
D-Fructose <=> D-Fructose 6-phosphate. ATP + D-Fructose <=> ADP + D-Fructose 6-phosphate (R00760, EC 2.7.1.4). Catalysed by fructokinase: GQA70_17760.
Sucrose <=> D-Fructose. Sucrose + H2O <=> D-Fructose + D-Glucose (R00801, EC 3.2.1.20). Catalysed by alpha-glucosidase: GQA70_10375.
Links UDP-glucose and UDP-6-sulfoquinovose. UDP-glucose + Sulfite <=> UDP-6-sulfoquinovose + H2O (R05775, EC 3.13.1.1). Catalysed by UDP-sulfoquinovose synthase: GQA70_10880.
Enzyme N6-(dihydrolipoyl)lysine + NAD+ <=> Enzyme N6-(lipoyl)lysine + NADH + H+ (R07618, EC 1.8.1.4). Catalysed by dihydrolipoyl dehydrogenase: lpdA.

[Other genes on the map]
GQA70_11340: pyruvate, phosphate dikinase [K01006; EC 2.7.9.1]
plsX (GQA70_08935): phosphate acyltransferase PlsX [K03621; EC 2.3.1.274]
GQA70_23880: acyl-CoA--6-aminopenicillanic acid acyltransferase [K19200]

[Modules complete in this genome]
Valine/isoleucine biosynthesis, pyruvate => valine / 2-oxobutanoate => isoleucine (M00019)
Cysteine biosynthesis, serine => cysteine (M00021)
Shikimate pathway, phosphoenolpyruvate + erythrose-4P => chorismate (M00022)
Tryptophan biosynthesis, chorismate => tryptophan (M00023)
Leucine biosynthesis, 2-oxoisovalerate => 2-oxoisocaproate (M00432)
dTDP-L-Rha biosynthesis, Glc-1P => dTDP-L-Rha (M00793)

[Related pathways]
Glycolysis / Gluconeogenesis; Citrate cycle (TCA cycle); Pentose phosphate pathway; Ascorbate and aldarate metabolism; Ubiquinone and other terpenoid-quinone biosynthesis; Arginine biosynthesis; Purine metabolism; Alanine, aspartate and glutamate metabolism; Glycine, serine and threonine metabolism; Monobactam biosynthesis; Cysteine and methionine metabolism; Valine, leucine and isoleucine degradation; Valine, leucine and isoleucine biosynthesis; Lysine biosynthesis; Penicillin and cephalosporin biosynthesis; Carbapenem biosynthesis; Histidine metabolism; Tryptophan metabolism; Phenylalanine, tyrosine and tryptophan biosynthesis; Novobiocin biosynthesis; Phenazine biosynthesis; Phosphonate and phosphinate metabolism; Cyanoamino acid metabolism; Starch and sucrose metabolism; Streptomycin biosynthesis; Polyketide sugar unit biosynthesis; Acarbose and validamycin biosynthesis; Glycerophospholipid metabolism; Glyoxylate and dicarboxylate metabolism; Butanoate metabolism; Riboflavin metabolism; Pantothenate and CoA biosynthesis; Porphyrin metabolism; Terpenoid backbone biosynthesis; Biosynthesis of various plant secondary metabolites
